One subsystem of KBase model GCF_000832305.1, a genome-scale metabolic model of Cupriavidus basilensis: 7 reactions and 5 genes.
The model file names no subsystems; reactions are grouped by the subsystem or pathway that their identifiers have in BiGG, VMH, KEGG or MetaCyc, so a group may be only a fragment of its pathway.

1. 5-methyltetrahydrofolate:NADP+ oxidoreductase, EC 1.5.1.20
   NADP + 5-Methyltetrahydrofolate <-> NADPH + H+ + 5-10-Methylenetetrahydrofolate  (cytosol)
   Genes: RR42_RS01385

2. 5,10-methylenetetrahydrofolate:NADP+ oxidoreductase, EC 1.5.1.5
   NADP + 5-10-Methylenetetrahydrofolate <-> NADPH + 5-10-Methenyltetrahydrofolate  (cytosol)
   Genes: RR42_RS07345

3. 5,10-Methenyltetrahydrofolate 5-hydrolase(decyclizing), EC 3.5.4.9
   H2O + 5-10-Methenyltetrahydrofolate <-> H+ + 10-Formyltetrahydrofolate  (cytosol)
   Genes: RR42_RS07345

4. 5-methyltetrahydrofolate:NAD+ oxidoreductase, EC 1.5.1.20
   NAD + 5-Methyltetrahydrofolate <-> NADH + H+ + 5-10-Methylenetetrahydrofolate  (cytosol)
   Genes: RR42_RS01385

5. 5-Formyltetrahydrofolate cyclo-ligase (ADP-forming), EC 6.3.3.2
   ATP + 5-Formyltetrahydrofolate -> ADP + Phosphate + 5-10-Methenyltetrahydrofolate  (cytosol)
   Genes: RR42_RS01400

6. 5,6,7,8-Tetrahydrofolate:NADP+ oxidoreductase, EC 1.5.1.3
   NADP + Tetrahydrofolate <-> NADPH + H+ + Dihydrofolate  (cytosol)
   Genes: RR42_RS01435 or RR42_RS14745

7. Dihydrofolate:NADP+ oxidoreductase, EC 1.5.1.3
   NADP + Dihydrofolate <-> NADPH + H+ + Folate  (cytosol)
   Genes: RR42_RS01435 or RR42_RS14745

Genes: RR42_RS01385, RR42_RS07345, RR42_RS01400, RR42_RS01435, RR42_RS14745

Subsystem: One carbon pool by folate